One subsystem of Yersinia pestis CO92_GCF_000009065.1.seed (wupeng1998/PEAR), a genome-scale metabolic model of Yersinia pestis CO92: 15 reactions and 13 genes.
The model file names no subsystems; reactions are grouped by the subsystem or pathway that their identifiers have in BiGG, VMH, KEGG or MetaCyc, so a group may be only a fragment of its pathway.

1. 5-Amino-2-oxopentanoate:2-oxoglutarate aminotransferase, EC 2.6.1.9
   2-Oxoglutarate + L-histidinol-phosphate <=> L-Glutamate + imidazole acetol-phosphate  (cytosol)
   Genes: hisC [WP_002211894.1]

2. N-Formyl-L-glutamate amidohydrolase, EC 3.5.1.68
   H2O + N-Formyl-L-glutamate <=> L-Glutamate + Formate  (cytosol)
   Genes: hutG [WP_002211282.1]

3. 1-(5-phospho-D-ribosyl)-ATP:diphosphate phospho-alpha-D-ribosyl-transferase, EC 2.4.2.17
   ATP + PRPP => PPi + H+ + Phosphoribosyl-ATP  (cytosol)
   Genes: hisG [WP_002211896.1]

4. Phosphoribosyl-ATP pyrophosphohydrolase, EC 3.6.1.31
   H2O + Phosphoribosyl-ATP => PPi + 2 H+ + Phosphoribosyl-AMP  (cytosol)
   Genes: hisIE [WP_002211889.1]

5. 1-(5-phospho-D-ribosyl)-AMP 1,6-hydrolase, EC 3.5.4.19
   H2O + Phosphoribosyl-AMP <=> phosphoribosylformiminoaicar-phosphate  (cytosol)
   Genes: hisIE [WP_002211889.1]

6. N-(5'-Phospho-D-ribosylformimino)-5-amino-1- (5''-phospho-D-ribosyl)-4-imidazolecarboxamide ketol-isomerase, EC 5.3.1.16
   H+ + phosphoribosylformiminoaicar-phosphate <=> phosphoribulosylformimino-AICAR-phosphate  (cytosol)
   Genes: hisA [WP_002211891.1]

7. Imidazole-glycerol-3-phosphate synthase, EC 2.4.2.-, 4.1.3.-, 4.3.2.10
   L-Glutamine + phosphoribulosylformimino-AICAR-phosphate => L-Glutamate + 2 H+ + D-erythro-imidazol-glycerol-phosphate + AICAR  (cytosol)
   Genes: hisH [WP_002211892.1] or hisF [WP_002211890.1]

8. D-erythro-1-(Imidazol-4-yl)glycerol 3-phosphate hydro-lyase, EC 4.2.1.19
   D-erythro-imidazol-glycerol-phosphate => H2O + imidazole acetol-phosphate  (cytosol)
   Genes: hisB [WP_002211893.1]

9. L-Histidinol-phosphate phosphohydrolase, EC 3.1.3.15
   H2O + L-histidinol-phosphate => Phosphate + L-Histidinol  (cytosol)
   Genes: hisB [WP_002211893.1]

10. L-Histidinol:NAD+ oxidoreductase, EC 1.1.1.23
   NAD + L-Histidinol <=> NADH + H+ + L-Histidinal  (cytosol)
   Genes: hisD [WP_002211895.1]

11. L-Histidinal:NAD+ oxidoreductase, EC 1.1.1.23
   H2O + NAD + L-Histidinal => NADH + 2 H+ + L-Histidine  (cytosol)
   Genes: hisD [WP_002211895.1]

12. L-histidine ammonia-lyase (urocanate-forming), EC 4.3.1.3
   L-Histidine => NH3 + Urocanate  (cytosol)
   Genes: hutH [WP_002209575.1]

13. 4,5-Dihydro-4-oxo-5-imidazolepropanoate hydro-lyase, EC 4.2.1.49
   H+ + 4-Imidazolone-5-propanoate <=> H2O + Urocanate  (cytosol)
   Genes: hutU [WP_002209576.1]

14. 4-imidazolone-5-propanoate amidohydrolase, EC 3.5.2.7
   H2O + H+ + 4-Imidazolone-5-propanoate => N-Formimino-L-glutamate  (cytosol)
   Genes: hutI [WP_002211281.1]

15. N-Formimino-L-glutamate iminohydrolase, EC 3.5.3.13
   H2O + N-Formimino-L-glutamate <=> NH3 + N-Formyl-L-glutamate  (cytosol)
   Genes: YPO_RS10865 [WP_002211279.1]

Subsystem: Histidine metabolism